143393.0 (lanl/friendlyNets): Citrate cycle (TCA cycle)
Organism: [Eubacterium] sulci
5 reactions and 5 genes.
The model file names no subsystems; reactions are grouped by the subsystem or pathway that their identifiers have in BiGG, VMH, KEGG or MetaCyc, so a group may be only a fragment of its pathway.

1. Pyruvate:carbon-dioxide ligase (ADP-forming), EC 6.4.1.1
   ATP + Pyruvate + H2CO3 => ADP + Phosphate + Oxaloacetate + H+  (cytosol)
   Genes: MBF1130429.1

2. acetyl-CoA:oxaloacetate C-acetyltransferase (thioester-hydrolysing), EC 2.3.3.1, 2.3.3.16, 2.3.3.3
   H2O + Acetyl-CoA + Oxaloacetate => CoA + H+ + Citrate  (cytosol)
   Genes: MBF1130508.1

3. citrate hydro-lyase (cis-aconitate-forming), EC 4.2.1.3, 4.2.1.4
   Citrate <=> H2O + cis-Aconitate  (cytosol)
   Genes: MBF1130510.1

4. isocitrate hydro-lyase (cis-aconitate-forming), EC 4.2.1.3
   Isocitrate <=> cis-Aconitate + H2O  (cytosol)
   Genes: MBF1130510.1

5. (S)-malate hydro-lyase (fumarate-forming), EC 4.2.1.2
   L-Malate <=> H2O + Fumarate  (cytosol)
   Genes: MBF1130972.1 or MBF1130971.1